# Cardiolipin Biosynthesis CL(14:1(9Z)/14:1(11Z)/16:0/16:1(11Z)) (PW010408)

Organism: Saccharomyces cerevisiae S288C
Source: YMDB

## Reactions of these enzymes among the pathway's metabolites
1. PA(14:1(9Z)/14:1(11Z)) + Hydrogen Ion + Cytidine triphosphate => Pyrophosphate + CDP-DG(14:1(9Z)/14:1(11Z)); enzyme: Phosphatidate cytidylyltransferase (CDS1), Phosphatidate cytidylyltransferase, mitochondrial (TAM41)
2. CDP-DG(14:1(9Z)/14:1(11Z)) + Glycerol 3-phosphate => PGP(16:0/16:0) + Hydrogen Ion + Cytidine monophosphate; enzyme: CDP-diacylglycerol--glycerol-3-phosphate 3-phosphatidyltransferase (PGS1)
3. PGP(16:0/16:0) + water => phosphate + PG(16:0/16:0); enzyme: Phosphatidylglycerophosphatase GEP4, mitochondrial (GEP4)
4. PG(16:0/16:0) + CDP-DG(16:0/16:1(11Z)) => Cytidine monophosphate + Hydrogen Ion + CL(14:1(9Z)/14:1(11Z)/16:0/16:1(11Z)); enzyme: Cardiolipin synthase (CRD1)
5. CL(14:1(9Z)/14:1(11Z)/16:0/16:1(11Z)) => 1-MLCL(0:0/16:0/16:0/16:0); enzyme: Cld1p (N1P9W4)
6. 2-MLCL(16:0/16:0/16:0/0:0) => CL(14:1(9Z)/14:1(11Z)/16:0/16:1(11Z)); enzyme: Taz1p (N1NWI7)

## Proteins
Probable 1-acyl-sn-glycerol-3-phosphate acyltransferase (SLC1, YDL052C, P33333); Glycerol-3-phosphate O-acyltransferase 1 (GPT1, YBL011W, P32784); Glycerol-3-phosphate O-acyltransferase 2 (GPT2, YKR067W, P36148); Lysophospholipid acyltransferase (ALE1, YOR175C, Q08548); CDP-diacylglycerol--glycerol-3-phosphate 3-phosphatidyltransferase (PGS1, YCL004W, P25578); Phosphatidate cytidylyltransferase (CDS1, YBR029C, P38221); Cardiolipin synthase (CRD1, YDL142C, Q07560); Lipase 5 (TGL5, YOR081C, Q12043); Lipase 4 (TGL4, YKR089C, P36165); Phosphatidylglycerophosphatase GEP4, mitochondrial (GEP4, YHR100C, P38812); Taz1p (N1NWI7); Cld1p (N1P9W4); Mitochondrial distribution and morphology protein 35 (MDM35, YKL053C-A, O60200); Mitochondrial distribution and morphology protein 10 (MDM10, YAL010C, P18409); Maintenance of mitochondrial morphology protein 1 (MMM1, YLL006W, P41800); Mitochondrial distribution and morphology protein 34 (MDM34, YGL219C, P53083); Phosphatidate cytidylyltransferase, mitochondrial (TAM41, YGR046W, P53230); Protein UPS1, mitochondrial (UPS1, YLR193C, Q05776); Lysophosphatidic acid:oleoyl-CoA acyltransferase 1 (LOA1, YPR139C, Q06508); Mitochondrial distribution and morphology protein 12 (MDM12, YOL009C, Q92328)

## Metabolites
Coenzyme A; Glycerol 3-phosphate; Pyrophosphate; LPA(16:0/0:0); Cytidine triphosphate; Palmityl-CoA; Dihydroxyacetone phosphate; Cytidine monophosphate; NADPH; NADP; hexadec-2-enoyl-CoA; palmitoyl-CoA; hydron; water; phosphate; PA(16:0/16:1(9Z)); CL(14:1(9Z)/14:1(11Z)/16:0/16:1(11Z)); 1-MLCL(0:0/16:0/16:0/16:0); 2-MLCL(16:0/16:0/16:0/0:0); CDP-DG(14:1(9Z)/14:1(11Z)); CDP-DG(16:0/16:1(11Z)); PA(14:1(9Z)/14:1(11Z)); PGP(16:0/16:0); PG(16:0/16:0); Glycerone phosphate